Propanoate metabolism in Klebsiella pneumoniae UHKPC32
Subsystem of AGORA2 Klebsiella pneumoniae UHKPC32, a genome-scale metabolic model of Klebsiella pneumoniae UHKPC32, version 2.01. It holds 15 reactions and 44 genes.
Reactions are grouped by the subsystem they have in other AGORA2 strains.

- (S)-propane-1,2-diol => H2O + Propanal in the cytoplasm. S Propane 1 2 diol dehydratase (EC 4.2.1.28), encoded by HK48_RS18100 or WP_002917676.1 or WP_002915744.1 or HK48_RS16335 or WP_002915750.1 or HK48_RS16325 or HK48_RS18110 or WP_002915746.1 or HK48_RS16330 or HK48_RS18105.
- 3-Hydroxypropanal + H+ + NADH => Propane-1,3-diol + NAD+ in the cytoplasm. 1,3-propanediol dehydrogenase (EC 1.1.1.202), no gene assigned.
- 2-Hydroxybutyrate + NAD+ <=> 2-Oxobutanoate + H+ + NADH in the cytoplasm. 2-Hydroxybutyrate:NAD+ Oxidoreductase (EC 1.1.1.27), encoded by HK48_RS13390 or HK48_RS14940 or HK48_RS05745 or WP_002904491.1.
- 2-Oxobutanoate + CoA => Formate + Propanoyl-CoA in the cytoplasm. 2-Oxobutanoate formate lyase (EC 2.3.1.54), encoded by HK48_RS15315 or HK48_RS23890 or HK48_RS21170 or HK48_RS21950.
- H2O + Oxaloacetate + Propanoyl-CoA => 2-methylcitrate(3-) + CoA + H+ in the cytoplasm. 2-Methylcitrate Synthase (EC 2.3.3.5), encoded by HK48_RS23320.
- FAD + Propanoyl-CoA <=> FADH2 + acryloyl-CoA(4-) in the cytoplasm. Propanoyl-CoA:FAD 2,3-oxidoreductase, encoded by HK48_RS12125 or WP_004151338.1 or HK48_RS12135.
- phosphate + Propanoyl-CoA => CoA + Propanoyl phosphate in the cytoplasm. Phosphate acetyltransferase (EC 2.3.1.8), encoded by WP_002913722.1 or HK48_RS20785 or WP_002913196.1.
- ADP + Propanoyl phosphate <=> ATP + Propionate in the cytoplasm. Propionate kinase (EC 2.7.2.1), encoded by HK48_RS21175 or HK48_RS20790 or WP_002913195.1 or WP_002915859.1 or HK48_RS21175 or HK48_RS16250 or WP_002915859.1 or HK48_RS21175.
- ATP + CoA + Propionate => ADP + phosphate + Propanoyl-CoA in the cytoplasm. Acetate Coenzyme A Ligase (ADP-Forming) (EC 6.2.1.13), encoded by (WP_002885145.1 or HK48_RS12485) and unknown gene.
- (S)-methylmalonyl-CoA(5-) + Pyruvate <=> Oxaloacetate + Propanoyl-CoA in the cytoplasm. S 2 Methyl 3 oxopropanoyl CoA pyruvate carboxyltransferase, encoded by WP_002886928.1 or HK48_RS13590.
- Malonyl-CoA + Pyruvate <=> Acetyl-CoA + Oxaloacetate in the cytoplasm. Malonyl CoA pyruvate carboxytransferase, encoded by WP_002886928.1 or HK48_RS13590.
- 3-hydroxypropionate + NAD+ <=> H+ + 3-oxopropanoate + NADH in the cytoplasm. 3-Hydroxypropionate Dehydrogenase (EC 1.1.1.59), encoded by HK48_RS23810.
- CoA + 3-oxopropanoate + NADP+ <=> H+ + Malonyl-CoA + NADPH in the cytoplasm. 3-Oxopropanoate:NADP+ oxidoreductase (decarboxylating, CoA-acetylating), encoded by HK48_RS02665 or HK48_RS24315 or WP_002920570.1 or WP_002913227.1 or WP_002905425.1.
- Acetoacetate + ATP + CoA => Acetoacetyl-CoA + AMP + Diphosphate in the cytoplasm. Acetoacetyl Coenzyme A:Acetate Coa-Transferase (EC 6.2.1.16), encoded by (HK48_RS21335 or WP_002910904.1 or WP_004150815.1) and unknown gene.
- (R)-methylmalonyl-CoA(5-) <=> (S)-methylmalonyl-CoA(5-) in the cytoplasm. methylmalonyl-CoA epimerase (EC 5.1.99.1), encoded by HK48_RS24235.

Genes: HK48_RS18100, WP_002917676.1, WP_002915744.1, HK48_RS16335, WP_002915750.1, HK48_RS16325, HK48_RS18110, WP_002915746.1, HK48_RS16330, HK48_RS18105, HK48_RS13390, HK48_RS14940, HK48_RS05745, WP_002904491.1, HK48_RS23810, HK48_RS21335, WP_002910904.1, WP_004150815.1, WP_002885145.1, HK48_RS12485, WP_002886928.1, HK48_RS13590, HK48_RS23320, HK48_RS24235, HK48_RS02665, HK48_RS24315, WP_002920570.1, WP_002913227.1, WP_002905425.1, HK48_RS15315, HK48_RS23890, HK48_RS21170, HK48_RS21950, HK48_RS21175, HK48_RS20790, WP_002913195.1, WP_002915859.1, HK48_RS16250, HK48_RS12125, WP_004151338.1, HK48_RS12135, WP_002913722.1, HK48_RS20785, WP_002913196.1